Lactobacillus taiwanensis strain 103q (Tjmoutinho/Lactobacillus): Purine metabolism
Organism: Lactobacillus taiwanensis
32 reactions and 24 genes.
The model file names no subsystems; reactions are grouped by the subsystem or pathway that their identifiers have in BiGG, VMH, KEGG or MetaCyc, so a group may be only a fragment of its pathway.

1. ATP phosphohydrolase (protein-secreting), EC 3.6.1.15, 3.6.1.3, 3.6.1.5
   H2O + ATP => ADP + Phosphate + H+  (cytosol)
   Genes: 508451_._25_._peg_._2009

2. guanosine-3',5'-bis(diphosphate) 3'-diphosphohydrolase, EC 3.1.7.2
   H2O + Guanosine 3',5'-bis(diphosphate) => PPi + GDP  (cytosol)
   Genes: 508451_._25_._peg_._1799

3. ATP:AMP phosphotransferase, EC 2.7.4.3
   ATP + AMP + H+ <=> 2 ADP  (cytosol)
   Genes: 508451_._25_._peg_._698

4. 2'-Deoxyguanosine 5'-triphosphate:oxydized-thioredoxin 2'-oxidoreductase, EC 1.17.4.2
   GTP + trdrd => H2O + dGTP + trdox  (cytosol)
   Genes: 508451_._25_._peg_._1067

5. ATP:deoxyguanosine 5'-phosphotransferase, EC 2.7.1.113
   ATP + Deoxyguanosine <=> ADP + H+ + dGMP  (cytosol)
   Genes: ((508451_._25_._peg_._291 or 508451_._25_._peg_._292) and (508451_._25_._peg_._291 or 508451_._25_._peg_._292)) or (508451_._25_._peg_._291 or 508451_._25_._peg_._292)

6. ATP:(d)GMP phosphotransferase, EC 2.7.4.12, 2.7.4.8
   ATP + H+ + dGMP <=> ADP + dGDP  (cytosol)
   Genes: 508451_._25_._peg_._1248 or 508451_._25_._peg_._1248

7. Adenosine ribohydrolase, EC 3.2.2.1, 3.2.2.7, 3.2.2.8
   H2O + Adenosine <=> D-Ribose + Adenine  (cytosol)
   Genes: 508451_._25_._peg_._382

8. Xanthosine ribohydrolase, EC 3.2.2.1, 3.2.2.8
   H2O + Xanthosine <=> D-Ribose + XAN  (cytosol)
   Genes: 508451_._25_._peg_._382

9. Inosine ribohydrolase, EC 3.2.2.1, 3.2.2.2, 3.2.2.8
   H2O + Inosine <=> D-Ribose + HYXN  (cytosol)
   Genes: 508451_._25_._peg_._382

10. Guanosine ribohydrolase, EC 3.2.2.1, 3.2.2.8
   H2O + Guanosine <=> D-Ribose + Guanine  (cytosol)
   Genes: 508451_._25_._peg_._382

11. GMP:diphosphate 5-phospho-alpha-D-ribosyltransferase, EC 2.4.2.22, 2.4.2.7, 2.4.2.8
   PRPP + Guanine => PPi + H+ + GMP  (cytosol)
   Genes: 508451_._25_._peg_._1127 or 508451_._25_._peg_._470

12. inosine-5'-phosphate:NADP+ oxidoreductase (aminating), EC 1.6.6.8, 1.7.1.7
   NADPH + 2 H+ + GMP => NADP + NH3 + IMP  (cytosol)
   Genes: 508451_._25_._peg_._1331

13. IMP:L-aspartate ligase (GDP-forming), EC 6.3.4.4
   GTP + L-Aspartate + IMP => Phosphate + GDP + 2 H+ + Adenylosuccinate  (cytosol)
   Genes: 508451_._25_._peg_._1332

14. N6-(1,2-dicarboxyethyl)AMP AMP-lyase (fumarate-forming), EC 4.3.2.2
   Adenylosuccinate <=> AMP + Fumarate  (cytosol)
   Genes: 508451_._25_._peg_._1333 or 508451_._25_._peg_._1333

15. 1-(5'-Phosphoribosyl)-5-amino-4-(N-succinocarboxamide)-imidazole AMP-lyase, EC 4.3.2.2
   SAICAR <=> H+ + Fumarate + AICAR  (cytosol)
   Genes: 508451_._25_._peg_._1333 or 508451_._25_._peg_._1333

16. IMP:NAD+ oxidoreductase, EC 1.1.1.205
   H2O + NAD + IMP <=> NADH + H+ + XMP  (cytosol)
   Genes: 508451_._25_._peg_._193

17. ATP:GMP phosphotransferase, EC 2.7.4.8
   ATP + H+ + GMP <=> ADP + GDP  (cytosol)
   Genes: 508451_._25_._peg_._1248 or 508451_._25_._peg_._1248

18. IMP:diphosphate phospho-D-ribosyltransferase, EC 2.4.2.8
   PRPP + HYXN => PPi + H+ + IMP  (cytosol)
   Genes: 508451_._25_._peg_._1127 or 508451_._25_._peg_._470

19. XMP:pyrophosphate phosphoribosyltransferase, EC 2.4.2.22, 2.4.2.8
   PRPP + XAN => PPi + H+ + XMP  (cytosol)
   Genes: (508451_._25_._peg_._1127 or 508451_._25_._peg_._470) or 508451_._25_._peg_._617

20. AMP:diphosphate phospho-D-ribosyltransferase, EC 2.4.2.7, 2.4.2.8
   PRPP + Adenine => PPi + AMP + H+  (cytosol)
   Genes: 508451_._25_._peg_._1827

21. ADPribose ribophosphohydrolase, EC 3.6.1.-, 3.6.1.13, 3.6.1.21
   H2O + ADPribose => AMP + 2 H+ + ribose-5-phosphate  (cytosol)
   Genes: 508451_._25_._peg_._1607 or 508451_._25_._peg_._523

22. ATP:deoxyadenosine 5'-phosphotransferase, EC 2.7.1.76
   ATP + Deoxyadenosine <=> ADP + H+ + dAMP  (cytosol)
   Genes: (508451_._25_._peg_._291 or 508451_._25_._peg_._292) and (508451_._25_._peg_._291 or 508451_._25_._peg_._292)

23. ATP:dAMP phosphotransferase, EC 2.7.4.11, 2.7.4.3
   ATP + H+ + dAMP <=> ADP + dADP  (cytosol)
   Genes: 508451_._25_._peg_._698

24. 2'-Deoxyadenosine 5'-diphosphate:oxidized-thioredoxin 2'-oxidoreductase, EC 1.17.4.1
   ADP + trdrd => H2O + dADP + trdox  (cytosol)
   Genes: 508451_._25_._peg_._1704

25. ATP:GTP 3'-diphosphotransferase, EC 2.7.6.5
   ATP + GTP <=> AMP + 2 H+ + Guanosine 5'-triphosphate,3'-diphosphate  (cytosol)
   Genes: 508451_._25_._peg_._1799 or (508451_._25_._peg_._1143 or 508451_._25_._peg_._919)

26. 2',3'-Cyclic AMP 3'-nucleotidohydrolase, EC 3.1.4.16
   H2O + 2',3'-Cyclic AMP => H+ + 3'-AMP  (cytosol)
   Genes: 508451_._25_._peg_._374

27. 2',3'-Cyclic GMP 3'-nucleotidohydrolase, EC 3.1.4.16
   H2O + 2',3'-Cyclic GMP => H+ + Gp  (cytosol)
   Genes: 508451_._25_._peg_._374

28. ATP:adenosine 5'-phosphotransferase, EC 2.7.1.20, 2.7.1.74
   ATP + Adenosine <=> ADP + AMP + H+  (cytosol)
   Genes: 508451_._25_._peg_._981

29. 2'-Deoxyguanosine 5'-diphosphate:oxidized-thioredoxin 2'-oxidoreductase, EC 1.17.4.1
   GDP + trdrd => H2O + dGDP + trdox  (cytosol)
   Genes: 508451_._25_._peg_._1704

30. 5-Hydroxyisourate amidohydrolase, EC 3.5.2.17
   H2O + 5-Hydroxyisourate => H+ + 5-Hydroxy-2-oxo-4-ureido-2,5-dihydro-1H-imidazole-5-carboxylate  (cytosol)
   Genes: 508451_._25_._peg_._1919

31. rxn04457
   5-Hydroxy-2-oxo-4-ureido-2,5-dihydro-1H-imidazole-5-carboxylate => CO2 + (R)-Allantoin  (cytosol)

32. 2'-Deoxyadenosine 5'-triphosphate:oxydized-thioredoxin 2'-oxidoreductase, EC 1.17.4.2
   ATP + trdrd => H2O + dATP + trdox  (cytosol)
   Genes: 508451_._25_._peg_._1067